One subsystem of AGORA2 Helicobacter pylori 2017, a genome-scale metabolic model of Helicobacter pylori 2017, version 2.01: 31 reactions and 20 genes.
Reactions are grouped by the subsystem they have in other AGORA2 strains.

1. 3-deoxy-D-manno-octulosonic-acid 8-phosphate synthease, reversible, EC 2.5.1.55
   D-Arabinose 5-phosphate + H2O + Phosphoenolpyruvate <-> 3-Deoxy-D-manno-octulosonate 8-phosphate + phosphate  (cytoplasm)
   Genes: HP2017_RS00015

2. 3-deoxy-manno-octulosonate-8-phosphatase, EC 3.1.3.45
   H2O + 3-Deoxy-D-manno-octulosonate 8-phosphate -> 3-Deoxy-D-manno-2-octulosonate + phosphate  (cytoplasm)
   Genes: WP_000593729.1 or HP2017_RS07475

3. 3-deoxy-manno-octulosonate cytidylyltransferase, EC 2.7.7.38
   CTP + 3-Deoxy-D-manno-2-octulosonate -> CMP-3-deoxy-D-manno-octulosonate + Diphosphate  (cytoplasm)
   Genes: HP2017_RS01160 or WP_000656957.1 or HP2017_RS01080

4. 3-deoxy-D-manno-octulosonic acid transferase, EC 2.4.99.13
   CMP-3-deoxy-D-manno-octulosonate + KDO-lipid IV(A) <-> CMP + H+ + KDO(2)-lipid IV(A)  (cytoplasm)

5. Endotoxin Synthesis (lauroyl transferase), EC 2.3.1.-
   Dodecanoyl-ACP (n-C12:0ACP) + KDO(2)-lipid IV(A) -> acyl carrier protein + KDO(2)-lipid IV(A) with laurate  (cytoplasm)
   Genes: HP2017_RS01415

6. Endotoxin Synthesis (myristoyl transferase), EC 2.3.1.-
   KDO(2)-lipid IV(A) with laurate + Myristoyl-ACP (n-C14:0ACP) -> acyl carrier protein + KDO(2)-lipid (A)  (cytoplasm)

7. heptosyltransferase I (LPS core synthesis), EC 2.4.1.-
   ADP-L-glycero-D-manno-heptose + KDO(2)-lipid (A) -> ADP + H+ + heptosyl-kdo2-lipidA  (cytoplasm)
   Genes: WP_000684700.1 or HP2017_RS01410

8. heptosyltransferase II (LPS core synthesis), EC 2.4.1.-
   ADP-L-glycero-D-manno-heptose + heptosyl-kdo2-lipidA -> ADP + H+ + heptosyl-heptosyl-kdo2-lipidA  (cytoplasm)
   Genes: HP2017_RS05610 or HP2017_RS06095

9. LPS heptose kinase I (LPS core synthesis), EC 2.7.1.166
   ATP + heptosyl-heptosyl-kdo2-lipidA -> ADP + H+ + phospho-heptosyl-heptosyl-kdo2-lipidA  (cytoplasm)

10. heptosyltransferase III (LPS core synthesis), EC 2.4.1.-
   ADP-L-glycero-D-manno-heptose + phospho-heptosyl-heptosyl-kdo2-lipidA -> ADP + H+ + heptosyl-phospho-heptosyl-heptosyl-kdo2-lipidA  (cytoplasm)

11. LPS heptose kinase II (LPS core synthesis), EC 2.7.1.167
   ATP + heptosyl-phospho-heptosyl-heptosyl-kdo2-lipidA -> ADP + H+ + phospho-heptosyl-phospho-heptosyl-heptosyl-kdo2-lipidA  (cytoplasm)

12. 3-deoxy-D-manno-octulosonic acid transferase III (LPS core biosynthesis), EC 2.4.99.12
   CMP-3-deoxy-D-manno-octulosonate + phospho-heptosyl-phospho-heptosyl-heptosyl-kdo2-lipidA -> CMP + H+ + kdo-phospho-heptosyl-phospho-heptosyl-heptosyl-kdo2-lipidA  (cytoplasm)

13. rhamnosyltransferase I (LPS core biosynthesis), EC 2.4.1.-
   dTDP-L-rhamnose + kdo-phospho-heptosyl-phospho-heptosyl-heptosyl-kdo2-lipidA -> dTDP + H+ + inner core oligosaccharide lipid A (E coli)  (cytoplasm)

14. glucosyltransferase I (LPS core synthesis), EC 2.4.1.-
   inner core oligosaccharide lipid A (E coli) + UDPglucose -> glucosyl-inner core oligosaccharide lipid A + H+ + UDP  (cytoplasm)

15. galactosyltransferase I (LPS core synthesis), EC 2.4.1.-
   glucosyl-inner core oligosaccharide lipid A + UDPglucose -> galactosyl-glucosyl-inner core oligosaccharide lipid A + H+ + UDP  (cytoplasm)

16. glucosyltransferase II (LPS core synthesis), EC 2.4.1.-
   galactosyl-glucosyl-inner core oligosaccharide lipid A + UDPglucose -> glucosyl-galactosyl-glucosyl-inner core oligosaccharide lipid A + H+ + UDP  (cytoplasm)

17. glucosyltransferase III (LPS core synthesis), EC 2.4.1.-
   glucosyl-galactosyl-glucosyl-inner core oligosaccharide lipid A + UDPglucose -> glucosyl-glucosyl-galactosyl-glucosyl-inner core oligosaccharide lipid A + H+ + UDP  (cytoplasm)

18. heptosyltransferase IV (LPS core synthesis), EC 2.4.1.56
   ADP-L-glycero-D-manno-heptose + glucosyl-glucosyl-galactosyl-glucosyl-inner core oligosaccharide lipid A -> ADP + core oligosaccharide lipid A + H+  (cytoplasm)

19. 3-deoxy-D-manno-octulosonic acid transferase, EC 2.4.99.12
   CMP-3-deoxy-D-manno-octulosonate + 2,3,23-Tetrakis(beta-hydroxymyristoyl)-D-glucosaminyl-1,6-beta-D-glucosamine 1,4-bisphosphate -> CMP + H+ + KDO-lipid IV(A)  (cytoplasm)

20. 3-Deoxy-D-manno-octulosonate synthase, EC 4.1.2.23
   D-Arabinose + Pyruvate -> 3-Deoxy-D-manno-2-octulosonate  (cytoplasm)

21. sedoheptulose 7-phosphate isomerase (reversible), EC 5.3.1.-
   Sedoheptulose 7-phosphate <-> D-Glycero-D-manno-heptose 7-phosphate  (cytoplasm)

22. D-glycero-D-manno-heptose 7-phosphate kinase, EC 2.7.1.167, 2.7.7.70
   ATP + D-Glycero-D-manno-heptose 7-phosphate -> ADP + D-Glycero-D-manno-heptose 1,7-bisphosphate + H+  (cytoplasm)

23. D-glycero-D-manno-heptose 1,7-bisphosphate phosphatase, EC 3.1.3.82, 3.1.3.83
   D-Glycero-D-manno-heptose 1,7-bisphosphate + H2O -> D-Glycero-D-manno-heptose 1-phosphate + phosphate  (cytoplasm)
   Genes: HP2017_RS04080

24. D-glycero-D-manno-hepose 1-phosphate adenyltransferase, EC 2.7.1.167, 2.7.7.70
   ATP + D-Glycero-D-manno-heptose 1-phosphate + H+ -> ADP-D-glycero-D-manno-heptose + Diphosphate  (cytoplasm)

25. ADP-D-glycero-D-manno-heptose epimerase, EC 5.1.3.20
   ADP-D-glycero-D-manno-heptose -> ADP-L-glycero-D-manno-heptose  (cytoplasm)
   Genes: HP2017_RS04075

26. dTDP-4-dehydrorhamnose reductase, reversible, EC 1.1.1.133
   dTDP-4-dehydro-6-deoxy-L-mannose(2-) + H+ + NADPH <-> dTDP-L-rhamnose + NADP+  (cytoplasm)

27. UDP-3-O-acetylglucosamine deacetylase, EC 3.5.1.108
   H2O + UDP-3-O-(3-hydroxytetradecanoyl)-N-acetylglucosamine -> Acetate + UDP-3-O-(3-hydroxytetradecanoyl)-D-glucosamine  (cytoplasm)
   Genes: HP2017_RS01965 or WP_000815198.1

28. UDP-3-O-(3-hydroxymyristoyl)glucosamine acyltransferase, EC 2.3.1.191
   (R)-3-Hydroxytetradecanoyl-[acyl-carrier protein] + UDP-3-O-(3-hydroxytetradecanoyl)-D-glucosamine -> acyl carrier protein + H+ + UDP-2,3-bis(3-hydroxytetradecanoyl)glucosamine  (cytoplasm)
   Genes: HP2017_RS00985

29. Lipid A disaccaride synthase, EC 2.4.1.182
   2,3-Bis(3-hydroxytetradecanoyl)-beta-D-glucosaminyl 1-phosphate + UDP-2,3-bis(3-hydroxytetradecanoyl)glucosamine -> H+ + Lipid A Disaccharide + UDP  (cytoplasm)
   Genes: WP_001142276.1 or HP2017_RS04115

30. Tetraacyldisaccharide 4kinase, EC 2.7.1.130
   ATP + Lipid A Disaccharide -> ADP + H+ + 2,3,23-Tetrakis(beta-hydroxymyristoyl)-D-glucosaminyl-1,6-beta-D-glucosamine 1,4-bisphosphate  (cytoplasm)
   Genes: WP_000833871.1 or HP2017_RS01650

31. UDP-sugar hydrolase, EC 3.6.1.45
   H2O + UDP-2,3-bis(3-hydroxytetradecanoyl)glucosamine -> 2 H+ + 2,3-Bis(3-hydroxytetradecanoyl)-beta-D-glucosaminyl 1-phosphate + UMP  (cytoplasm)

Subsystem: Lipopolysaccharide biosynthesis